One subsystem of iCN718 strain model 1096996.4, a genome-scale metabolic model of Acinetobacter baumannii strain 1096996.4: 10 reactions and 8 genes.

- GTP C10H12N5O14P3 + 3 H2O -> 2 5 Diamino 6 hydroxy 4 5 phosphoribosylamino pyrimidine C9H14N5O8P + Formate + 2 H+ + Diphosphate in the cytosol. GTP cyclohydrolase II, encoded by ABAYE0096 or ABAYE0379.
- 2 5 Diamino 6 hydroxy 4 5 phosphoribosylamino pyrimidine C9H14N5O8P + H2O + H+ -> 5-Amino-6-(5'-phosphoribosylamino)uracil + Ammonium in the cytosol. Diaminohydroxyphosphoribosylaminopyrimidine deaminase, encoded by ABAYE3546.
- 5-Amino-6-(5'-phosphoribosylamino)uracil + H+ + NADPH -> 5-Amino-6-(5'-phosphoribitylamino)uracil + NADP+ in the cytosol. 5-amino-6-(5-phosphoribosylamino)uracil reductase (EC 1.1.1.193), encoded by ABAYE3546.
- 5-Amino-6-(5'-phosphoribitylamino)uracil + H2O -> 4-(1-D-Ribitylamino)-5-aminouracil + Phosphate in the cytosol. Pyrimidine phosphatase (EC 3.1.3.-, 3.1.3.104), no gene assigned.
- 4-(1-D-Ribitylamino)-5-aminouracil + 3,4-dihydroxy-2-butanone 4-phosphate -> 6,7-Dimethyl-8-(1-D-ribityl)lumazine + 2 H2O + Phosphate in the cytosol. Riboflavin synthase (EC 2.5.1.78, 2.5.1.9), encoded by ABAYE0095.
- 2 6,7-Dimethyl-8-(1-D-ribityl)lumazine -> 4-(1-D-Ribitylamino)-5-aminouracil + Riboflavin C17H20N4O6 in the cytosol. Riboflavin synthase (EC 2.5.1.9), encoded by ABAYE3544.
- ATP C10H12N5O13P3 + Riboflavin C17H20N4O6 -> ADP C10H12N5O10P2 + FMN C17H19N4O9P + H+ in the cytosol. Riboflavin kinase (EC 2.7.1.26), encoded by ABAYE3851.
- ATP C10H12N5O13P3 + FMN C17H19N4O9P + H+ -> FAD + Diphosphate in the cytosol. FMN adenylyltransferase (EC 2.7.7.2), encoded by ABAYE3851.
- D-Ribulose 5-phosphate -> 3,4-dihydroxy-2-butanone 4-phosphate + Formate + H+ in the cytosol. 3,4-Dihydroxy-2-butanone-4-phosphate synthase (EC 4.1.99.12), encoded by ABAYE0096 or ABAYE2987.
- 5,6-Dimethylbenzimidazole + Nicotinate D-ribonucleotide -> N1-(5-Phospho-alpha-D-ribosyl)-5,6-dimethylbenzimidazole + H+ + Nicotinate in the cytosol. Nicotinate-nucleotide dimethylbenzimidazole phosphoribosyltransferase (EC 2.4.2.21), encoded by ABAYE1993.

Genes: ABAYE0096, ABAYE0379, ABAYE3546, ABAYE2987, ABAYE0095, ABAYE3544, ABAYE3851, ABAYE1993

Subsystem: Riboflavin metabolism